# Microbial metabolism in diverse environments - Escherichia sp. E4742 (part 1 of 2)
KEGG pathway esz01120
Organism: Escherichia sp. E4742 (Prokaryotes > Bacteria > Enterobacteria > Escherichia)
Genes are placed on KEGG's reference pathway by orthology. The organism may not use every step.
Class: Pathway map

[Trans-cinnamate degradation, trans-cinnamate => acetyl-CoA (module M00545, complete in this genome)]
1. trans-Cinnamate <=> cis-3-(3-Carboxyethenyl)-3,5-cyclohexadiene-1,2-diol. trans-Cinnamate + Oxygen + NADH + H+ <=> cis-3-(3-Carboxyethenyl)-3,5-cyclohexadiene-1,2-diol + NAD+ (R06783, EC 1.14.12.19). Catalysed by 3-phenylpropionate/trans-cinnamate dioxygenase ferredoxin reductase component: FEM44_02700; 3-phenylpropionate/trans-cinnamate dioxygenase subunit alpha: FEM44_02680; 3-phenylpropionate/trans-cinnamate dioxygenase subunit beta: FEM44_02685; 3-phenylpropionate/trans-cinnamate dioxygenase ferredoxin component: FEM44_02690.
2. cis-3-(3-Carboxyethenyl)-3,5-cyclohexadiene-1,2-diol <=> trans-2,3-Dihydroxycinnamate. cis-3-(3-Carboxyethenyl)-3,5-cyclohexadiene-1,2-diol + NAD+ <=> trans-2,3-Dihydroxycinnamate + NADH + H+ (R06785, EC 1.3.1.87). Catalysed by 2,3-dihydroxy-2,3-dihydrophenylpropionate dehydrogenase: hcaB (FEM44_02695).
3. From the substrate of step 1: trans-Cinnamate => trans-3-Hydroxycinnamate. Reaction R06781. No gene is listed for this step.
4. trans-3-Hydroxycinnamate <=> trans-2,3-Dihydroxycinnamate. trans-3-Hydroxycinnamate + Oxygen + NADH + H+ <=> trans-2,3-Dihydroxycinnamate + H2O + NAD+ (R06787, EC 1.14.13.127). Catalysed by 3-(3-hydroxy-phenyl)propionate hydroxylase: FEM44_16310.
5. trans-2,3-Dihydroxycinnamate <=> 2-Hydroxy-6-ketononatrienedioate. trans-2,3-Dihydroxycinnamate + Oxygen <=> 2-Hydroxy-6-ketononatrienedioate (R06788, EC 1.13.11.16). Catalysed by 2,3-dihydroxyphenylpropionate 1,2-dioxygenase: FEM44_16315.
6. 2-Hydroxy-6-ketononatrienedioate <=> 2-Hydroxy-2,4-pentadienoate. 2-Hydroxy-6-ketononatrienedioate + H2O <=> 2-Hydroxy-2,4-pentadienoate + Fumarate (R06789, EC 3.7.1.14). Catalysed by 2-hydroxy-6-oxonona-2,4-dienedioate hydrolase: FEM44_16320.
7. 2-Hydroxy-2,4-pentadienoate <=> 4-Hydroxy-2-oxopentanoate. 2-Hydroxy-2,4-pentadienoate + H2O <=> 4-Hydroxy-2-oxopentanoate (R02601, EC 4.2.1.80). Catalysed by 2-keto-4-pentenoate hydratase: mhpD (FEM44_16325).
8. 4-Hydroxy-2-oxopentanoate <=> Acetaldehyde. Acetaldehyde + Pyruvate <=> 4-Hydroxy-2-oxopentanoate (R00750, EC 4.1.3.39). Catalysed by 4-hydroxy 2-oxovalerate aldolase: dmpG (FEM44_16335).
9. Acetaldehyde <=> Acetyl-CoA. Acetaldehyde + CoA + NAD+ <=> Acetyl-CoA + NADH + H+ (R00228, EC 1.2.1.10). Catalysed by aldehyde dehydrogenase: FEM44_02285; acetaldehyde dehydrogenase / alcohol dehydrogenase: adhE (FEM44_21250); acetaldehyde dehydrogenase: FEM44_16330.

[Lysine degradation, bacteria, L-lysine => succinate (module M00956, complete in this genome)]
1. L-Lysine <=> Cadaverine. L-Lysine <=> Cadaverine + CO2 (R00462, EC 4.1.1.18). Catalysed by lysine decarboxylase: FEM44_12485.
2. Cadaverine <=> 5-Aminopentanal. Cadaverine + 2-Oxoglutarate <=> 5-Aminopentanal + L-Glutamate (R12214, EC 2.6.1.82). Catalysed by putrescine aminotransferase: ygjG (FEM44_06420).
3. 5-Aminopentanal <=> 5-Aminopentanoate. 5-Aminopentanal + NAD+ + H2O <=> 5-Aminopentanoate + NADH + H+ (R12215, EC 1.2.1.19). Catalysed by aminobutyraldehyde dehydrogenase: patD (FEM44_22310).
4. 5-Aminopentanoate <=> 5-Oxopentanoate. 5-Aminopentanoate + 2-Oxoglutarate <=> 5-Oxopentanoate + L-Glutamate (R02274, EC 2.6.1.48). Catalysed by 4-aminobutyrate aminotransferase / (S)-3-amino-2-methylpropionate transaminase / 5-aminovalerate transaminase: gabT (FEM44_03130).
5. 5-Oxopentanoate <=> Glutarate. 5-Oxopentanoate + NAD+ + H2O <=> Glutarate + NADH + H+ (R02401, EC 1.2.1.20). Catalysed by succinate-semialdehyde dehydrogenase / glutarate-semialdehyde dehydrogenase: gabD (FEM44_03125).
6. Glutarate + 2-Oxoglutarate <=> (S)-2-Hydroxyglutarate + Succinate. Glutarate + 2-Oxoglutarate + Oxygen <=> (S)-2-Hydroxyglutarate + Succinate + CO2 (R12216, EC 1.14.11.64). Catalysed by glutarate dioxygenase: csiD (FEM44_03115).
7. (S)-2-Hydroxyglutarate <=> 2-Oxoglutarate. (S)-2-Hydroxyglutarate + Quinone <=> 2-Oxoglutarate + Hydroquinone (R12217, EC 1.1.5.13). Catalysed by (S)-2-hydroxyglutarate dehydrogenase: lhgO (FEM44_03120).

[Methylcitrate cycle (module M00982, complete in this genome)]
1. Oxaloacetate + Propanoyl-CoA <=> 2-Methylcitrate. 2-Methylcitrate + CoA <=> Propanoyl-CoA + Oxaloacetate + H2O (R00931, EC 2.3.3.5). Catalysed by 2-methylcitrate synthase: prpC (FEM44_16240).
2. 2-Methylcitrate <=> 2-Methyl-trans-aconitate. Reaction R11263. No gene is listed for this step.
3. 2-Methyl-trans-aconitate <=> (Z)-But-2-ene-1,2,3-tricarboxylate. Reaction R11264. No gene is listed for this step.
  Alternative to steps 2-3: 2-Methylcitrate <=> (Z)-But-2-ene-1,2,3-tricarboxylate. 2-Methylcitrate <=> (Z)-But-2-ene-1,2,3-tricarboxylate + H2O (R04424, EC 4.2.1.79). Catalysed by 2-methylcitrate dehydratase: prpD (FEM44_16245).
4. (Z)-But-2-ene-1,2,3-tricarboxylate <=> (2S,3R)-3-Hydroxybutane-1,2,3-tricarboxylate. (2S,3R)-3-Hydroxybutane-1,2,3-tricarboxylate <=> (Z)-But-2-ene-1,2,3-tricarboxylate + H2O (R04425, EC 4.2.1.99). Catalysed by aconitate hydratase 2 / 2-methylisocitrate dehydratase: acnB (FEM44_15065); aconitate hydratase A / 2-methylisocitrate dehydratase: acnA (FEM44_21440).
5. (2S,3R)-3-Hydroxybutane-1,2,3-tricarboxylate <=> Succinate. (2S,3R)-3-Hydroxybutane-1,2,3-tricarboxylate <=> Pyruvate + Succinate (R00409, EC 4.1.3.30). Catalysed by isocitrate/methylisocitrate lyase: aceA (FEM44_11810); methylisocitrate lyase: prpB (FEM44_16235).
6. Succinate <=> Fumarate. Quinone + Succinate <=> Hydroquinone + Fumarate (R02164, EC 1.3.5.1). Catalysed by succinate dehydrogenase flavoprotein subunit: sdhA (FEM44_18025); succinate dehydrogenase iron-sulfur subunit: FEM44_18030; succinate dehydrogenase cytochrome b subunit: sdhC (FEM44_18015); succinate dehydrogenase membrane anchor subunit: sdhD (FEM44_18020); succinate dehydrogenase flavoprotein subunit: frdA (FEM44_13435); succinate dehydrogenase iron-sulfur subunit: FEM44_13430; succinate dehydrogenase subunit C: frdC (FEM44_13425); succinate dehydrogenase subunit D: frdD (FEM44_13420).
7. Fumarate <=> (S)-Malate. (S)-Malate <=> Fumarate + H2O (R01082, EC 4.2.1.2). Catalysed by fumarate hydratase D: fumD (FEM44_23310); fumarate hydratase, class I: FEM44_12435, FEM44_18095, FEM44_22985; fumarate hydratase, class II: fumC (FEM44_22980); fumarate hydratase E: fumE (FEM44_04545).
8. (S)-Malate <=> Oxaloacetate. (S)-Malate + NAD+ <=> Oxaloacetate + NADH + H+ (R00342, EC 1.1.1.37). Catalysed by malate dehydrogenase: mdh (FEM44_07180). Alternatively: (S)-Malate + Quinone <=> Oxaloacetate + Hydroquinone (R00361, EC 1.1.5.4). Catalysed by malate dehydrogenase (quinone): mqo (FEM44_01280).

[Pentose phosphate pathway, non-oxidative phase, fructose-6P => ribose-5P (module M00007, complete in this genome)]
1. D-Fructose 6-phosphate + D-Glyceraldehyde 3-phosphate <=> D-Erythrose 4-phosphate + D-Xylulose 5-phosphate (R01067, EC 2.2.1.1). Catalysed by transketolase: tkt (FEM44_02335), tkt (FEM44_04580).
2. D-Erythrose 4-phosphate + D-Fructose 6-phosphate <=> Sedoheptulose 7-phosphate + D-Glyceraldehyde 3-phosphate. Sedoheptulose 7-phosphate + D-Glyceraldehyde 3-phosphate <=> D-Erythrose 4-phosphate + D-Fructose 6-phosphate (R08575, EC 2.2.1.2). Catalysed by transaldolase: tal (FEM44_02330), tal (FEM44_14560).
3. Sedoheptulose 7-phosphate + D-Glyceraldehyde 3-phosphate <=> D-Ribose 5-phosphate + D-Xylulose 5-phosphate (R01641, EC 2.2.1.1). Catalysed by transketolase: tkt.
4. D-Xylulose 5-phosphate <=> D-Ribulose 5-phosphate. D-Ribulose 5-phosphate <=> D-Xylulose 5-phosphate (R01529, EC 5.1.3.1). Catalysed by ribulose-phosphate 3-epimerase: FEM44_07880.
5. D-Ribulose 5-phosphate <=> D-Ribose 5-phosphate. D-Ribose 5-phosphate <=> D-Ribulose 5-phosphate (R01056, EC 5.3.1.6). Catalysed by ribose 5-phosphate isomerase A: rpiA (FEM44_04445).

[Galacturonate degradation, bacteria, galacturonate => pyruvate + glyceraldehyde-3P (module M00631, complete in this genome)]
1. D-Galacturonate <=> D-Tagaturonate (R01983, EC 5.3.1.12). Catalysed by glucuronate isomerase: uxaC (FEM44_06515).
2. D-Tagaturonate <=> D-Altronate. D-Altronate + NAD+ <=> D-Tagaturonate + NADH + H+ (R02555, EC 1.1.1.58). Catalysed by tagaturonate reductase: FEM44_22710.
3. D-Altronate <=> 2-Dehydro-3-deoxy-D-gluconate. D-Altronate <=> 2-Dehydro-3-deoxy-D-gluconate + H2O (R01540, EC 4.2.1.7). Catalysed by altronate hydrolase: FEM44_06510.
4. 2-Dehydro-3-deoxy-D-gluconate <=> 2-Dehydro-3-deoxy-6-phospho-D-gluconate. ATP + 2-Dehydro-3-deoxy-D-gluconate <=> ADP + 2-Dehydro-3-deoxy-6-phospho-D-gluconate (R01541, EC 2.7.1.45). Catalysed by 2-dehydro-3-deoxygluconokinase: FEM44_08750.
5. 2-Dehydro-3-deoxy-6-phospho-D-gluconate <=> Pyruvate + D-Glyceraldehyde 3-phosphate. 2-Dehydro-3-deoxy-6-phospho-D-gluconate <=> D-Glyceraldehyde 3-phosphate + Pyruvate (R05605, EC 4.1.2.14). Catalysed by 2-dehydro-3-deoxyphosphogluconate aldolase / (4S)-4-hydroxy-2-oxoglutarate aldolase: FEM44_24155.

[Entner-Doudoroff pathway, glucose-6P => glyceraldehyde-3P + pyruvate (module M00008, complete in this genome)]
1. beta-D-Glucose 6-phosphate <=> D-Glucono-1,5-lactone 6-phosphate. beta-D-Glucose 6-phosphate + NADP+ <=> D-Glucono-1,5-lactone 6-phosphate + NADPH + H+ (R02736, EC 1.1.1.363, 1.1.1.49). Catalysed by glucose-6-phosphate 1-dehydrogenase: zwf (FEM44_24165).
2. D-Glucono-1,5-lactone 6-phosphate <=> 6-Phospho-D-gluconate. D-Glucono-1,5-lactone 6-phosphate + H2O <=> 6-Phospho-D-gluconate (R02035, EC 3.1.1.31). Catalysed by 6-phosphogluconolactonase: FEM44_18340.
3. 6-Phospho-D-gluconate <=> 2-Dehydro-3-deoxy-6-phospho-D-gluconate. 6-Phospho-D-gluconate <=> 2-Dehydro-3-deoxy-6-phospho-D-gluconate + H2O (R02036, EC 4.2.1.12). Catalysed by phosphogluconate dehydratase: edd (FEM44_24160).
4. 2-Dehydro-3-deoxy-6-phospho-D-gluconate <=> D-Glyceraldehyde 3-phosphate + Pyruvate. Reaction R05605 (FEM44_24155), as in step 5 of module M00631.

[Assimilatory sulfate reduction, sulfate => H2S (module M00176, complete in this genome)]
1. Sulfate <=> Adenylyl sulfate. ATP + Sulfate <=> Diphosphate + Adenylyl sulfate (R00529, EC 2.7.7.4). Catalysed by sulfate adenylyltransferase subunit 1: cysN (FEM44_03645); sulfate adenylyltransferase subunit 2: cysD (FEM44_03650).
2. Adenylyl sulfate <=> 3'-Phosphoadenylyl sulfate. ATP + Adenylyl sulfate <=> ADP + 3'-Phosphoadenylyl sulfate (R00509, EC 2.7.1.25). Catalysed by adenylylsulfate kinase: cysC (FEM44_03640).
3. 3'-Phosphoadenylyl sulfate <=> Sulfite. Thioredoxin + 3'-Phosphoadenylyl sulfate <=> Thioredoxin disulfide + Sulfite + Adenosine 3',5'-bisphosphate (R02021, EC 1.8.4.8). Catalysed by phosphoadenosine phosphosulfate reductase: cysH (FEM44_03710).
4. Sulfite <=> Hydrogen sulfide. Hydrogen sulfide + 3 NADP+ + 3 H2O <=> Sulfite + 3 NADPH + 3 H+ (R00858, EC 1.8.1.2). Catalysed by sulfite reductase (NADPH) flavoprotein alpha-component: cysJ (FEM44_03720); sulfite reductase (NADPH) hemoprotein beta-component: cysI (FEM44_03715); anaerobic sulfite reductase subunit C: asrC (FEM44_04820), asrC (FEM44_12795); anaerobic sulfite reductase subunit A: asrA (FEM44_04810), asrA (FEM44_12785); anaerobic sulfite reductase subunit B: asrB (FEM44_04815), asrB (FEM44_12790).

[Dissimilatory nitrate reduction, nitrate => ammonia (module M00530, complete in this genome)]
1. Nitrate => Nitrite. Nitrite + Acceptor + H2O <=> Nitrate + Reduced acceptor (R00798, EC 1.7.99.-). Catalysed by nitrate reductase / nitrite oxidoreductase, alpha subunit: FEM44_21135, FEM44_22450; nitrate reductase / nitrite oxidoreductase, beta subunit: narH (FEM44_21140), narH (FEM44_22445); nitrate reductase gamma subunit: narI (FEM44_21150), narI (FEM44_22435); nitrate reductase (cytochrome): napA (FEM44_01260); nitrate reductase (cytochrome), electron transfer subunit: napB (FEM44_01245). Alternatively: Nitrate + Hydroquinone <=> Nitrite + Quinone + H2O (R09497, EC 1.7.5.1). Catalysed by nitrate reductase / nitrite oxidoreductase, alpha subunit: FEM44_21135, FEM44_22450; nitrate reductase / nitrite oxidoreductase, beta subunit: narH; nitrate reductase gamma subunit: narI. Alternatively: 2 Ferrocytochrome + Nitrate <=> 2 Ferricytochrome + Nitrite + H2O (R03071, EC 1.9.6.1). Catalysed by nitrate reductase (cytochrome): napA.
2. Nitrite <=> Ammonia. Ammonia + 3 NAD+ + 2 H2O <=> Nitrite + 3 NADH + 3 H+ (R00787, EC 1.7.1.15). Catalysed by nitrite reductase (NADH) large subunit: FEM44_07805; nitrite reductase (NADH) small subunit: nirD (FEM44_07810). Alternatively: Ammonia + 2 H2O + 6 Ferricytochrome c <=> Nitrite + 6 Ferrocytochrome c + 6 H+ (R05712, EC 1.7.2.2). Catalysed by nitrite reductase (cytochrome c-552): nrfA (FEM44_12225).

[Phosphate acetyltransferase-acetate kinase pathway, acetyl-CoA => acetate (module M00579, complete in this genome)]
1. Acetyl-CoA <=> Acetyl phosphate. Acetyl-CoA + Orthophosphate <=> CoA + Acetyl phosphate (R00230, EC 2.3.1.8). Catalysed by phosphate acetyltransferase: FEM44_01665.
2. Acetyl phosphate <=> Acetate. ATP + Acetate <=> ADP + Acetyl phosphate (R00315, EC 2.7.2.1). Catalysed by acetate kinase: FEM44_01660.

[Reductive pentose phosphate cycle (Calvin cycle) (module M00165, partly present)]
1. CO2 + D-Ribulose 1,5-bisphosphate <=> 3-Phospho-D-glycerate. Reaction R00024. No gene is listed for this step.
2. 3-Phospho-D-glycerate <=> 3-Phospho-D-glyceroyl phosphate. ATP + 3-Phospho-D-glycerate <=> ADP + 3-Phospho-D-glyceroyl phosphate (R01512, EC 2.7.2.3). Catalysed by phosphoglycerate kinase: FEM44_04505.
3. 3-Phospho-D-glyceroyl phosphate <=> D-Glyceraldehyde 3-phosphate. D-Glyceraldehyde 3-phosphate + Orthophosphate + NAD+ <=> 3-Phospho-D-glyceroyl phosphate + NADH + H+ (R01061, EC 1.2.1.12). Catalysed by glyceraldehyde 3-phosphate dehydrogenase (phosphorylating): gap (FEM44_22185), gapA (FEM44_23785).
4. D-Glyceraldehyde 3-phosphate <=> Glycerone phosphate (R01015, EC 5.3.1.1). Catalysed by triosephosphate isomerase (TIM): tpiA (FEM44_11265).
5. D-Glyceraldehyde 3-phosphate + Glycerone phosphate <=> D-Fructose 1,6-bisphosphate. D-Fructose 1,6-bisphosphate <=> Glycerone phosphate + D-Glyceraldehyde 3-phosphate (R01068, EC 4.1.2.13). Catalysed by fructose-bisphosphate aldolase, class II: fbaA (FEM44_04500), FEM44_12310; fructose-bisphosphate aldolase, class I: fbaB (FEM44_00700).
6. D-Fructose 1,6-bisphosphate <=> D-Fructose 6-phosphate. D-Fructose 1,6-bisphosphate + H2O <=> D-Fructose 6-phosphate + Orthophosphate (R00762, EC 3.1.3.11). Catalysed by fructose-1,6-bisphosphatase II: FEM44_04550, glpX (FEM44_11295); fructose-1,6-bisphosphatase I: FEM44_13860.
7. D-Fructose 6-phosphate + D-Glyceraldehyde 3-phosphate <=> D-Erythrose 4-phosphate + D-Xylulose 5-phosphate. Reaction R01067 (tkt), as in step 1 of module M00007.
8. D-Erythrose 4-phosphate + Glycerone phosphate <=> Sedoheptulose 1,7-bisphosphate. Sedoheptulose 1,7-bisphosphate <=> Glycerone phosphate + D-Erythrose 4-phosphate (R01829, EC 4.1.2.13). Catalysed by fructose-bisphosphate aldolase, class II: fbaA, FEM44_12310; fructose-bisphosphate aldolase, class I: fbaB.
9. From the product of step 7: D-Erythrose 4-phosphate + D-Fructose 6-phosphate <=> Sedoheptulose 7-phosphate + D-Glyceraldehyde 3-phosphate. Reaction R08575 (tal), as in step 2 of module M00007.
10. From the product of step 8: Sedoheptulose 1,7-bisphosphate <=> Sedoheptulose 7-phosphate. Reaction R01845. No gene is listed for this step.
11. Sedoheptulose 7-phosphate + D-Glyceraldehyde 3-phosphate <=> D-Ribose 5-phosphate + D-Xylulose 5-phosphate. Reaction R01641 (tkt), as in step 3 of module M00007.
12. D-Ribose 5-phosphate <=> D-Ribulose 5-phosphate. Reaction R01056 (rpiA), as in step 5 of module M00007.
13. From the product of step 11: D-Xylulose 5-phosphate <=> D-Ribulose 5-phosphate. Reaction R01529 (FEM44_07880), as in step 4 of module M00007.
14. D-Ribulose 5-phosphate <=> D-Ribulose 1,5-bisphosphate. ATP + D-Ribulose 5-phosphate <=> ADP + D-Ribulose 1,5-bisphosphate (R01523, EC 2.7.1.19). Catalysed by phosphoribulokinase: FEM44_07750.

[Reductive citrate cycle (Arnon-Buchanan cycle) (module M00173, partly present)]
1. Acetyl-CoA <=> Pyruvate. 2 Reduced ferredoxin + Acetyl-CoA + CO2 + 2 H+ <=> 2 Oxidized ferredoxin + Pyruvate + CoA (R01196, EC 1.2.7.1). Catalysed by pyruvate-ferredoxin/flavodoxin oxidoreductase: nifJ (FEM44_22120). Alternatively: Pyruvate + CoA + Oxidized flavodoxin <=> Acetyl-CoA + CO2 + Reduced flavodoxin (R10866, EC 1.2.8.1). Catalysed by pyruvate-ferredoxin/flavodoxin oxidoreductase: nifJ.
2. Pyruvate <=> Phosphoenolpyruvate. ATP + Pyruvate + H2O <=> AMP + Phosphoenolpyruvate + Orthophosphate (R00199, EC 2.7.9.2). Catalysed by pyruvate, water dikinase: ppsA (FEM44_23450).
3. Phosphoenolpyruvate <=> Oxaloacetate. Orthophosphate + Oxaloacetate <=> H2O + Phosphoenolpyruvate + CO2 (R00345, EC 4.1.1.31). Catalysed by phosphoenolpyruvate carboxylase: FEM44_11485.
4. Oxaloacetate <=> (S)-Malate. Reaction R00342 (mdh), as in step 8 of module M00982.
5. (S)-Malate <=> Fumarate. Reaction R01082 (fumD, FEM44_12435, FEM44_18095, FEM44_22985, fumC, fumE), as in step 7 of module M00982.
6. Fumarate <=> Succinate. Reaction R02164 (sdhA, FEM44_18030, sdhC, sdhD, frdA, FEM44_13430, frdC, frdD), as in step 6 of module M00982.
7. Succinate <=> Succinyl-CoA. ATP + Succinate + CoA <=> ADP + Orthophosphate + Succinyl-CoA (R00405, EC 6.2.1.5). Catalysed by succinyl-CoA synthetase alpha subunit: sucD (FEM44_18050); succinyl-CoA synthetase beta subunit: sucC (FEM44_18045).
8. Succinyl-CoA <=> 2-Oxoglutarate. Reaction R01197. No gene is listed for this step.
9. 2-Oxoglutarate <=> Isocitrate. Isocitrate + NADP+ <=> 2-Oxoglutarate + CO2 + NADPH + H+ (R00267, EC 1.1.1.42). Catalysed by isocitrate dehydrogenase: FEM44_20830.
10. Isocitrate <=> cis-Aconitate. Isocitrate <=> cis-Aconitate + H2O (R01900, EC 4.2.1.3). Catalysed by aconitate hydratase: FEM44_18360, acnA; aconitate hydratase 2 / 2-methylisocitrate dehydratase: acnB.
11. cis-Aconitate <=> Citrate. Citrate <=> cis-Aconitate + H2O (R01325, EC 4.2.1.3). Catalysed by aconitate hydratase: FEM44_18360, acnA; aconitate hydratase 2 / 2-methylisocitrate dehydratase: acnB.
12. Citrate <=> (3S)-Citryl-CoA. Reaction R01322. No gene is listed for this step.
13. (3S)-Citryl-CoA <=> Oxaloacetate + Acetyl-CoA. Reaction R00354. No gene is listed for this step.

[Pentose phosphate pathway (Pentose phosphate cycle) (module M00004, partly present)]
1. beta-D-Glucose 6-phosphate <=> D-Glucono-1,5-lactone 6-phosphate. Reaction R02736 (zwf), as in step 1 of module M00008. Alternatively: beta-D-Glucose 6-phosphate + NAD+ <=> D-Glucono-1,5-lactone 6-phosphate + NADH + H+ (R10907, EC 1.1.1.363). Catalysed by glucose-6-phosphate 1-dehydrogenase: zwf.
2. D-Glucono-1,5-lactone 6-phosphate <=> 6-Phospho-D-gluconate. Reaction R02035 (FEM44_18340), as in step 2 of module M00008.
3. 6-Phospho-D-gluconate <=> D-Ribulose 5-phosphate. Reaction R01528 or R10221. No gene is listed for this step.
4. D-Ribulose 5-phosphate <=> D-Xylulose 5-phosphate. Reaction R01529 (FEM44_07880), as in step 4 of module M00007.
5. From the product of step 3: D-Ribulose 5-phosphate <=> D-Ribose 5-phosphate. Reaction R01056 (rpiA), as in step 5 of module M00007.
6. D-Ribose 5-phosphate + D-Xylulose 5-phosphate <=> Sedoheptulose 7-phosphate + D-Glyceraldehyde 3-phosphate. Reaction R01641 (tkt), as in step 3 of module M00007.
7. Sedoheptulose 7-phosphate + D-Glyceraldehyde 3-phosphate <=> D-Erythrose 4-phosphate + D-Fructose 6-phosphate. Reaction R08575 (tal), as in step 2 of module M00007.
8. D-Erythrose 4-phosphate + D-Xylulose 5-phosphate <=> D-Fructose 6-phosphate + D-Glyceraldehyde 3-phosphate. Reaction R01067 (tkt), as in step 1 of module M00007.
9. D-Fructose 6-phosphate <=> alpha-D-Glucose 6-phosphate. alpha-D-Glucose 6-phosphate <=> D-Fructose 6-phosphate (R13199, EC 5.3.1.9). Catalysed by glucose-6-phosphate isomerase: FEM44_12005.
10. alpha-D-Glucose 6-phosphate <=> beta-D-Glucose 6-phosphate (R02739, EC 5.3.1.9). Catalysed by glucose-6-phosphate isomerase: FEM44_12005.

[Methylaspartate cycle (module M00740, partly present)]
1. Oxaloacetate + Acetyl-CoA <=> Citrate. Citrate + CoA <=> Acetyl-CoA + H2O + Oxaloacetate (R00351, EC 2.3.3.1, 2.3.3.5). Catalysed by citrate synthase: gltA (FEM44_18005); 2-methylcitrate synthase: prpC.
2. Citrate <=> cis-Aconitate. Reaction R01325 (FEM44_18360, acnA, acnB), as in step 11 of module M00173.
3. cis-Aconitate <=> Isocitrate. Reaction R01900 (FEM44_18360, acnA, acnB), as in step 10 of module M00173.
4. Isocitrate <=> Oxalosuccinate. Isocitrate + NADP+ <=> Oxalosuccinate + NADPH + H+ (R01899, EC 1.1.1.42). Catalysed by isocitrate dehydrogenase: FEM44_20830.
5. Oxalosuccinate <=> 2-Oxoglutarate. Oxalosuccinate <=> 2-Oxoglutarate + CO2 (R00268, EC 1.1.1.42). Catalysed by isocitrate dehydrogenase: FEM44_20830.
6. 2-Oxoglutarate <=> L-Glutamate. L-Glutamate + NADP+ + H2O <=> 2-Oxoglutarate + Ammonia + NADPH + H+ (R00248, EC 1.4.1.13, 1.4.1.4). Catalysed by glutamate dehydrogenase (NADP+): FEM44_23735; glutamate synthase (NADPH) large chain: gltB (FEM44_07085); glutamate synthase (NADPH) small chain: FEM44_07090.
7. L-Glutamate <=> L-threo-3-Methylaspartate. L-threo-3-Methylaspartate <=> L-Glutamate (R00262, EC 5.4.99.1). Catalysed by methylaspartate mutase sigma subunit: FEM44_18125; methylaspartate mutase epsilon subunit: FEM44_18115.
8. L-threo-3-Methylaspartate <=> Mesaconate. L-threo-3-Methylaspartate <=> Mesaconate + Ammonia (R03696, EC 4.3.1.2). Catalysed by methylaspartate ammonia-lyase: FEM44_18110.
9. Mesaconate <=> 2-Methylfumaryl-CoA. Reaction R10904. No gene is listed for this step.
10. 2-Methylfumaryl-CoA <=> L-erythro-3-Methylmalyl-CoA. Reaction R05076. No gene is listed for this step.
11. L-erythro-3-Methylmalyl-CoA <=> Glyoxylate. Reaction R00934. No gene is listed for this step.
12. Glyoxylate + Acetyl-CoA <=> L-Malyl-CoA. Reaction R00473. No gene is listed for this step.
13. L-Malyl-CoA <=> (S)-Malate. Reaction R10612. No gene is listed for this step.
14. (S)-Malate <=> Oxaloacetate. Reaction R00342 (mdh), as in step 8 of module M00982.

[Lysine degradation, bacteria, L-lysine => glutarate => succinate/acetyl-CoA (module M00957, partly present)]
1. L-Lysine <=> 5-Aminopentanamide. Reaction R00449. No gene is listed for this step.
2. 5-Aminopentanamide <=> 5-Aminopentanoate. Reaction R02273. No gene is listed for this step.
3. 5-Aminopentanoate <=> 5-Oxopentanoate. Reaction R02274 (gabT), as in step 4 of module M00956.
4. 5-Oxopentanoate <=> Glutarate. Reaction R02401 (gabD), as in step 5 of module M00956.
5. Glutarate + 2-Oxoglutarate <=> (S)-2-Hydroxyglutarate + Succinate. Reaction R12216 (csiD), as in step 6 of module M00956.
6. (S)-2-Hydroxyglutarate <=> 2-Oxoglutarate. Reaction R12217 (lhgO), as in step 7 of module M00956.
7. From the product of step 4: Glutarate <=> Glutaryl-CoA. Reaction R13035. No gene is listed for this step.
8. Glutaryl-CoA <=> Crotonoyl-CoA. Reaction R02488. No gene is listed for this step.
9. Crotonoyl-CoA <=> (S)-3-Hydroxybutanoyl-CoA. (S)-3-Hydroxybutanoyl-CoA <=> Crotonoyl-CoA + H2O (R03026, EC 4.2.1.17). Catalysed by 3-hydroxyacyl-CoA dehydrogenase / enoyl-CoA hydratase / 3-hydroxybutyryl-CoA epimerase: fadJ (FEM44_01880); 3-hydroxyacyl-CoA dehydrogenase / enoyl-CoA hydratase / 3-hydroxybutyryl-CoA epimerase / enoyl-CoA isomerase: fadB (FEM44_09385).
10. (S)-3-Hydroxybutanoyl-CoA <=> Acetoacetyl-CoA. (S)-3-Hydroxybutanoyl-CoA + NAD+ <=> Acetoacetyl-CoA + NADH + H+ (R01975, EC 1.1.1.35). Catalysed by 3-hydroxyacyl-CoA dehydrogenase / enoyl-CoA hydratase / 3-hydroxybutyryl-CoA epimerase: fadJ; 3-hydroxyacyl-CoA dehydrogenase / enoyl-CoA hydratase / 3-hydroxybutyryl-CoA epimerase / enoyl-CoA isomerase: fadB.
11. Acetoacetyl-CoA <=> Acetyl-CoA. 2 Acetyl-CoA <=> CoA + Acetoacetyl-CoA (R00238, EC 2.3.1.16, 2.3.1.9). Catalysed by acetyl-CoA C-acetyltransferase: FEM44_04155; acetyl-CoA acyltransferase: fadI (FEM44_01885), fadA (FEM44_09390).

[Ascorbate degradation, ascorbate => D-xylulose-5P (module M00550, partly present)]
1. Ascorbate <=> L-Ascorbate 6-phosphate. Protein N(pi)-phospho-L-histidine + Ascorbate <=> Protein histidine + L-Ascorbate 6-phosphate (R07671, EC 2.7.1.194). Catalysed by ascorbate PTS system EIIA or EIIAB component: ulaC (FEM44_13640); ascorbate PTS system EIIB component: ulaB (FEM44_13635); ascorbate PTS system EIIC component: ulaA (FEM44_13630).
2. L-Ascorbate 6-phosphate <=> 3-Dehydro-L-gulonate 6-phosphate. Reaction R07677. No gene is listed for this step.
3. 3-Dehydro-L-gulonate 6-phosphate <=> L-Xylulose 5-phosphate. 3-Dehydro-L-gulonate 6-phosphate + H+ <=> L-Xylulose 5-phosphate + CO2 (R07125, EC 4.1.1.85). Catalysed by 3-dehydro-L-gulonate-6-phosphate decarboxylase: ulaD (FEM44_09100), ulaD (FEM44_13645).
4. L-Xylulose 5-phosphate <=> L-Ribulose 5-phosphate. L-Ribulose 5-phosphate <=> L-Xylulose 5-phosphate (R03244, EC 5.1.3.22). Catalysed by L-ribulose-5-phosphate 3-epimerase: FEM44_09105, FEM44_13650.
5. L-Ribulose 5-phosphate <=> D-Xylulose 5-phosphate (R05850, EC 5.1.3.4). Catalysed by L-ribulose-5-phosphate 4-epimerase: araD (FEM44_09110), FEM44_13655, araD (FEM44_14790).

[Further reactions]
  Acetyl-CoA <=> Malonyl-CoA. ATP + Acetyl-CoA + HCO3- <=> ADP + Orthophosphate + Malonyl-CoA (R00742, EC 6.4.1.2). Catalysed by acetyl-CoA carboxylase, biotin carboxylase subunit: accC (FEM44_07280); acetyl-CoA carboxylase carboxyl transferase subunit alpha: accA (FEM44_15405); acetyl-CoA carboxylase carboxyl transferase subunit beta: accD (FEM44_01760); acetyl-CoA carboxylase biotin carboxyl carrier protein: accB (FEM44_07275).
  3-Hydroxypropionyl-CoA <=> Propenoyl-CoA. 3-Hydroxypropionyl-CoA <=> Propenoyl-CoA + H2O (R03045, EC 4.2.1.17). Catalysed by 3-hydroxyacyl-CoA dehydrogenase / enoyl-CoA hydratase / 3-hydroxybutyryl-CoA epimerase: fadJ; 3-hydroxyacyl-CoA dehydrogenase / enoyl-CoA hydratase / 3-hydroxybutyryl-CoA epimerase / enoyl-CoA isomerase: fadB.
  Propenoyl-CoA <=> Propanoyl-CoA. Propanoyl-CoA + NADP+ <=> Propenoyl-CoA + NADPH + H+ (R00919, EC 1.3.1.-). Catalysed by acrylyl-CoA reductase (NADPH): FEM44_07260.
  (R)-Methylmalonyl-CoA <=> Succinyl-CoA (R00833, EC 5.4.99.2). Catalysed by methylmalonyl-CoA mutase: scpA (FEM44_04460).
  2-Hydroxymuconate <=> gamma-Oxalocrotonate (R03966, EC 5.3.2.6). Catalysed by 4-oxalocrotonate tautomerase: pptA (FEM44_22415).
  2-Hydroxy-5-methyl-cis,cis-muconate <=> 2-Oxo-5-methyl-cis-muconate (R05389, EC 5.3.2.6). Catalysed by 4-oxalocrotonate tautomerase: pptA.
  L-Lysine <=> D-Lysine (R00460, EC 5.1.1.10). Catalysed by amino-acid racemase: FEM44_04130.
  2-Oxoadipate <=> (R)-2-Hydroxyglutarate. 2-Oxoadipate + Oxygen <=> (R)-2-Hydroxyglutarate + CO2 (R13011, EC 1.13.11.93). Catalysed by 2-oxoadipate dioxygenase/decarboxylase: FEM44_22215.
  (R)-2-Hydroxyglutarate <=> 2-Oxoglutarate (R13036, EC 1.1.-.-). Catalysed by (R)-2-hydroxyglutarate dehydrogenase: FEM44_23370.
  Glycine <=> L-Serine. 5,10-Methylenetetrahydrofolate + Glycine + H2O <=> Tetrahydrofolate + L-Serine (R00945, EC 2.1.2.1). Catalysed by glycine hydroxymethyltransferase: FEM44_02745.
  Hydroxypyruvate <=> D-Glycerate. D-Glycerate + NAD+ <=> Hydroxypyruvate + NADH + H+ (R01388, EC 1.1.1.81). Catalysed by glyoxylate/hydroxypyruvate/2-ketogluconate reductase: ghrB (FEM44_08945); glyoxylate/hydroxypyruvate reductase: ghrA (FEM44_20000).
  D-Glycerate <=> 2-Phospho-D-glycerate. D-Glycerate + ATP <=> 2-Phospho-D-glycerate + ADP (R08572, EC 2.7.1.165). Catalysed by glycerate 2-kinase: glxK (FEM44_17140).
  2-Phospho-D-glycerate <=> Phosphoenolpyruvate. 2-Phospho-D-glycerate <=> Phosphoenolpyruvate + H2O (R00658, EC 4.2.1.11). Catalysed by enolase 1/2/3: FEM44_03800.
  5-Carboxy-2-pentenoyl-CoA <=> (3S)-3-Hydroxyadipyl-CoA. 5-Carboxy-2-pentenoyl-CoA + H2O <=> (3S)-3-Hydroxyadipyl-CoA (R06942, EC 4.2.1.17). Catalysed by 3-hydroxyacyl-CoA dehydrogenase / enoyl-CoA hydratase / 3-hydroxybutyryl-CoA epimerase: fadJ; 3-hydroxyacyl-CoA dehydrogenase / enoyl-CoA hydratase / 3-hydroxybutyryl-CoA epimerase / enoyl-CoA isomerase: fadB.
  (3S)-3-Hydroxyadipyl-CoA <=> 3-Oxoadipyl-CoA. (3S)-3-Hydroxyadipyl-CoA + NAD+ <=> 3-Oxoadipyl-CoA + NADH + H+ (R06941, EC 1.1.1.35). Catalysed by 3-hydroxyacyl-CoA dehydrogenase / enoyl-CoA hydratase / 3-hydroxybutyryl-CoA epimerase: fadJ; 3-hydroxyacyl-CoA dehydrogenase / enoyl-CoA hydratase / 3-hydroxybutyryl-CoA epimerase / enoyl-CoA isomerase: fadB.
  3-Oxoadipyl-CoA <=> Succinyl-CoA. Succinyl-CoA + Acetyl-CoA <=> CoA + 3-Oxoadipyl-CoA (R00829, EC 2.3.1.16). Catalysed by acetyl-CoA acyltransferase: fadI, fadA.
  Acetate <=> Acetyl-CoA. ATP + Acetate + CoA <=> AMP + Diphosphate + Acetyl-CoA (R00235, EC 6.2.1.1). Catalysed by acetyl-CoA synthetase: acs (FEM44_12215).
  CO2 <=> Formate. CO2 + Hydrogen <=> Formate (R12754, EC 1.17.98.5). Catalysed by formate dehydrogenase (hydrogenase) / hydrogen-dependent carbon dioxide reductase: FEM44_12270.
  10-Formyltetrahydrofolate <=> 5,10-Methenyltetrahydrofolate. 5,10-Methenyltetrahydrofolate + H2O <=> 10-Formyltetrahydrofolate + H+ (R01655, EC 3.5.4.9). Catalysed by methylenetetrahydrofolate dehydrogenase (NADP+) / methenyltetrahydrofolate cyclohydrolase: folD (FEM44_17215).
  5,10-Methenyltetrahydrofolate <=> 5,10-Methylenetetrahydrofolate. 5,10-Methylenetetrahydrofolate + NADP+ <=> 5,10-Methenyltetrahydrofolate + NADPH (R01220, EC 1.5.1.5). Catalysed by methylenetetrahydrofolate dehydrogenase (NADP+) / methenyltetrahydrofolate cyclohydrolase: folD.
  5,10-Methylenetetrahydrofolate <=> 5-Methyltetrahydrofolate. 5-Methyltetrahydrofolate + NAD+ <=> 5,10-Methylenetetrahydrofolate + NADH + H+ (R07168, EC 1.5.1.54). Catalysed by methylenetetrahydrofolate reductase (NADH): metF (FEM44_11415).
  (2R)-3-Sulfolactate <=> 3-Sulfopyruvate. (2R)-3-Sulfolactate + NAD+ <=> 3-Sulfopyruvate + NADH + H+ (R07136, EC 1.1.1.37). Catalysed by malate dehydrogenase: mdh.
  D-Galactonate <=> 2-Dehydro-3-deoxy-D-galactonate. D-Galactonate <=> 2-Dehydro-3-deoxy-D-galactonate + H2O (R03033, EC 4.2.1.6). Catalysed by galactonate dehydratase: dgoD (FEM44_10205).
  L-Aspartate <=> 4-Phospho-L-aspartate. ATP + L-Aspartate <=> ADP + 4-Phospho-L-aspartate (R00480, EC 2.7.2.4). Catalysed by aspartate kinase: lysC (FEM44_12000); bifunctional aspartokinase / homoserine dehydrogenase 1: thrA (FEM44_14530); bifunctional aspartokinase / homoserine dehydrogenase 2: FEM44_11400.
  4-Phospho-L-aspartate <=> L-Aspartate 4-semialdehyde. L-Aspartate 4-semialdehyde + Orthophosphate + NADP+ <=> 4-Phospho-L-aspartate + NADPH + H+ (R02291, EC 1.2.1.11). Catalysed by aspartate-semialdehyde dehydrogenase: asd (FEM44_08135).
  D-Fructose 6-phosphate <=> D-Fructose 1,6-bisphosphate. ATP + D-Fructose 6-phosphate <=> ADP + D-Fructose 1,6-bisphosphate (R00756, EC 2.7.1.11). Catalysed by 6-phosphofructokinase 1: pfkA (FEM44_11250); 6-phosphofructokinase 2: pfkB (FEM44_23550).
  Oxaloacetate <=> Phosphoenolpyruvate. ATP + Oxaloacetate <=> ADP + Phosphoenolpyruvate + CO2 (R00341, EC 4.1.1.49). Catalysed by phosphoenolpyruvate carboxykinase (ATP): pckA (FEM44_07965).
  (S)-Malate <=> Pyruvate + CO2. (S)-Malate + NADP+ <=> Pyruvate + CO2 + NADPH + H+ (R00216, EC 1.1.1.40). Catalysed by malate dehydrogenase (oxaloacetate-decarboxylating)(NADP+): FEM44_02325.
  Acetaldehyde <=> Acetate. Acetaldehyde + NADP+ + H2O <=> Acetate + NADPH + H+ (R00711, EC 1.2.1.-). Catalysed by aldehyde dehydrogenase: FEM44_11140.
  Ethylene glycol <=> Glycolaldehyde. Ethylene glycol + NAD+ <=> Glycolaldehyde + NADH + H+ (R01781, EC 1.1.1.77). Catalysed by lactaldehyde reductase: fucO (FEM44_03875).
  Glycolaldehyde <=> Glycolate. Glycolaldehyde + NAD+ + H2O <=> Glycolate + NADH + H+ (R01333, EC 1.2.1.21). Catalysed by lactaldehyde dehydrogenase / glycolaldehyde dehydrogenase: aldA (FEM44_22180).
  Glycolate <=> Glyoxylate. Glycolate + NADP+ <=> Glyoxylate + NADPH + H+ (R00465, EC 1.1.1.79). Catalysed by glyoxylate/hydroxypyruvate/2-ketogluconate reductase: ghrB; glyoxylate/hydroxypyruvate reductase: ghrA.
  Glycolate <=> Glyoxylate. Glycolate + Oxygen <=> Glyoxylate + Hydrogen peroxide (R00475, EC 1.1.3.15). Catalysed by glycolate dehydrogenase FAD-linked subunit: glcD (FEM44_05920); glycolate dehydrogenase FAD-binding subunit: glcE (FEM44_05915); glycolate dehydrogenase iron-sulfur subunit: glcF (FEM44_05910).
  Glycolate <=> Glyoxylate. Glycolate + Acceptor <=> Glyoxylate + Reduced acceptor (R00476, EC 1.1.99.14). Catalysed by glycolate dehydrogenase FAD-linked subunit: glcD; glycolate dehydrogenase FAD-binding subunit: glcE; glycolate dehydrogenase iron-sulfur subunit: glcF.
  Succinate + 2-Hydroxy-2,4-pentadienoate <=> 2-Hydroxy-6-oxonona-2,4-diene-1,9-dioate. 2-Hydroxy-2,4-pentadienoate + Succinate <=> 2-Hydroxy-6-oxonona-2,4-diene-1,9-dioate + H2O (R02603, EC 3.7.1.14). Catalysed by 2-hydroxy-6-oxonona-2,4-dienedioate hydrolase: FEM44_16320.
  (S)-Malate <=> Glyoxylate. (S)-Malate + CoA <=> Acetyl-CoA + H2O + Glyoxylate (R00472, EC 2.3.3.9). Catalysed by malate synthase: glcB (FEM44_05900), aceB (FEM44_11805).
